Exchange and demand reactions in an organism or community that the file does not name
Subsystem of glucose_pkpd_v02 (matthiaskoenig/sbmlutils), a genome-scale metabolic model of an organism or community that the file does not name. It holds 15 reactions.

Boundary reactions, venous blood, enters the system: glucose (venous blood); glucose (venous blood); lactate (venous blood); lactate (venous blood); FFA (venous blood); FFA (venous blood); insulin (venous blood); insulin (venous blood); glucagon (venous blood); glucagon (venous blood).

Boundary reactions, gut, enters the system: glucose (gut); lactate (gut); FFA (gut); insulin (gut); glucagon (gut).